Mannan Metabolism in an organism or community that the file does not name
Subsystem of SRR9275282.asm1 (Gibbons-Lab/2021_microbiome_course_data), a genome-scale metabolic model of an organism or community that the file does not name. It holds 7 reactions and 1 gene.
The model file names no subsystems; reactions are grouped by the subsystem or pathway that their identifiers have in BiGG, VMH, KEGG or MetaCyc, so a group may be only a fragment of its pathway.

reaction | equation | compartment | EC | gene rule | PMID
GALMAN4: Hydrolysis of galactomannan | Galactomannan(n=4 repeat units mannose, alpha-1,4 man) + 3 H2O -> D-Galactose + 3 D-Mannose | cytosol | - | k141_270_22 | -
GALMAN6: Hydrolysis of galactomannan | Galactomannan(n=6 repeat units mannose, alpha-1,4 man) + 5 H2O -> 2 D-Galactose + 4 D-Mannose | cytosol | - | k141_270_22 | -
GLCMAN4: Hydrolysis of glucomannan | Glucomannan (n=4 repeat units, glc beta-1,4 man) + 3 H2O -> D-Glucose + 3 D-Mannose | cytosol | - | k141_270_22 | -
GLCMAN6: Hydrolysis of glucomannan | Glucomannan (n=6 repeat units, glc beta-1,4 man) + 5 H2O -> 2 D-Glucose + 4 D-Mannose | cytosol | - | k141_270_22 | -
MANA3: Mannase | H2O + Mannotetraose -> D-Mannose + Mannotriose (beta-1,4) | cytosol | - | k141_270_22 | -
MANA2: Mannase | H2O + Mannotriose (beta-1,4) -> D-Mannose + Mannobiose (beta-1,4) | cytosol | - | k141_270_22 | -
MANA1: Mannase | H2O + Mannobiose (beta-1,4) -> 2 D-Mannose | cytosol | - | k141_270_22 | -